AGORA2 Escherichia coli KTE166: Beta-alanine metabolism
Organism: Escherichia coli KTE166
8 reactions and 16 genes.

1. Aminobutyraldehyde Dehydrogenase, EC 1.2.1.-, 1.2.1.19, 1.2.1.3
   4-Aminobutanal + H2O + NAD+ → 4-Aminobutanoate + 2 H+ + NADH  (cytosol)
   Genes: (WP_000183978.1 or WP_000153502.1 or WP_001075711.1) or WKI_RS14775 or (WP_000799956.1 or WKI_RS04915 or WP_001289162.1)
   Rhea 19108; KEGG R02549; MetaNetX MNXR95191

2. 4-Aminobutyraldehyde:nad[c]+ oxidoreductase, EC 1.2.1.3
   4-Aminobutanal + H2O + NADP+ ⇌ 4-Aminobutanoate + 2 H+ + NADPH  (cytosol)
   Genes: WP_000183978.1 or WP_001075711.1 or WP_000153502.1
   MetaNetX MNXR14923

3. Aspartate 1-Decarboxylase, EC 4.1.1.11, 4.1.1.15
   L-aspartate + H+ → beta-alanine + CO2  (cytosol)
   Genes: 1169397.3.264.peg
   Rhea 19500; KEGG R00489; MetaNetX MNXR96077

4. beta-Alanyl-N(pai)-methyl-L-histidine hydrolase
   Anserine + H2O ⇌ 3-Methylhistidine + beta-alanine  (cytosol)
   Genes: WP_000444561.1

5. N-(D-1-carboxyethyl)-beta-alanine:NAD+ oxidoreductase(beta-alanine-forming)
   beta-Alanopine + H2O + NAD+ ⇌ beta-alanine + H+ + NADH + Pyruvate  (cytosol)
   Genes: WKI_RS21580 or WP_000624375.1

6. N-Acetyl-beta-alanine amidohydrolase
   H2O + N-Acetyl-beta-alanine ⇌ Acetate + beta-alanine  (cytosol)
   Genes: WP_001324244.1 or WP_000271153.1 or WKI_RS18600

7. beta-Alanyl-CoA cmmonia-lyase
   beta-Alanyl-CoA ⇌ H+ + Ammonium + acryloyl-CoA(4-)  (cytosol)
   Genes: WKI_RS02300 or WP_001230081.1

8. Beta-Aminopropion Aldehyde:NAD+ Oxidoreductase
   beta-Aminopropion aldehyde + H2O + NAD+ → beta-alanine + 2 H+ + NADH  (cytosol)
   Genes: WP_001075711.1 or WP_000153502.1 or WP_000183978.1
   MetaNetX MNXR95891